De Novo Triacylglycerol Biosynthesis TG(20:3(5Z,8Z,11Z)/20:5(5Z,8Z,11Z,14Z,17Z)/20:4(8Z,11Z,14Z,17Z)) (PW157573)

Organism: Bos taurus
Category: Metabolic
Propagated by homology from PW024240

Summary
A triglyceride (TG, triacylglycerol, TAG, or triacylglyceride) is an ester derived from glycerol and three fatty acids. Triglycerides are the main constituents of body fat in humans and other animals, as well as vegetable fat. They are also present in the blood to enable the bidirectional transference of adipose fat and blood glucose from the liver, and are a major component of human skin oils. (Wikipedia) De novo biosynthesis of triglycerides is also known as the phosphatidic acid pathway, and it is mainly associated with the liver and adipose tissue. All membrane-localized enzymes are coloured dark green in the image. First, dihydroxyacetone phosphate (or glycerone phosphate) from glycolysis is used by the cytosolic enzyme glycerol-3-phosphate dehydrogenase [NAD(+)] to synthesize sn-glycerol 3-phosphate. Second, the mitochondrial outer membrane enzyme glycerol-3-phosphate acyltransferase esterifies an acyl-group to the sn-1 position of sn-glycerol 3-phosphate to form 1-acyl-sn-glycerol 3-phosphate (lysophosphatidic acid or LPA). The next three steps are localized to the endoplasmic reticulum membrane. The enzyme 1-acyl-sn-glycerol-3-phosphate acyltransferase converts LPA into phosphatidic acid (1,2-diacyl-sn-glycerol 3-phosphate) by esterifying an acyl-group to the sn-2 position of the glycerol backbone. Next, magnesium-dependent phosphatidate phosphatase catalyzes the conversion of phosphatidic acid into diacylglycerol. Last, the enzyme diacylglycerol O-acyltransferase synthesizes triacylglycerol from diacylglycerol and a fatty acyl-CoA.

Reactions among these elements
1. Dihydroxyacetone phosphate + NADH => Glycerol 3-phosphate + NAD; catalysed by Glycerol-3-phosphate dehydrogenase [NAD(+)], cytoplasmic (GPD1)
2. Meadoyl-CoA + Glycerol 3-phosphate => Coenzyme A + LysoPA(20:3(5Z,8Z,11Z)/0:0); catalysed by Glycerol-3-phosphate acyltransferase (GNPAT)
3. LysoPA(20:3(5Z,8Z,11Z)/0:0) + Eicosapentaenoyl-CoA => Coenzyme A + PA(20:3(5Z,8Z,11Z)/20:5(5Z,8Z,11Z,14Z,17Z)); catalysed by 1-Acyl-sn-glycerol-3-phosphate acyltransferase (AGPAT1)
4. PA(20:3(5Z,8Z,11Z)/20:5(5Z,8Z,11Z,14Z,17Z)) + Water => DG(20:3(5Z,8Z,11Z)/20:5(5Z,8Z,11Z,14Z,17Z)/0:0) + Phosphate; catalysed by Phosphatidate phosphatase
5. DG(20:3(5Z,8Z,11Z)/20:5(5Z,8Z,11Z,14Z,17Z)/0:0) + Eicosatetraenoyl-CoA => TG(20:3(5Z,8Z,11Z)/20:5(5Z,8Z,11Z,14Z,17Z)/20:4(8Z,11Z,14Z,17Z)) + Coenzyme A; catalysed by Diacylglycerol O-acyltransferase

Proteins
Glycerol-3-phosphate dehydrogenase [NAD(+)], cytoplasmic (GPD1, Q5EA88)

Metabolites
Coenzyme A; DG(20:3(5Z,8Z,11Z)/20:5(5Z,8Z,11Z,14Z,17Z)/0:0); Dihydroxyacetone phosphate; Eicosapentaenoyl-CoA; Eicosatetraenoyl-CoA; Glycerol 3-phosphate; Hydrogen Ion; LysoPA(20:3(5Z,8Z,11Z)/0:0); Meadoyl-CoA; NAD; NADH; PA(20:3(5Z,8Z,11Z)/20:5(5Z,8Z,11Z,14Z,17Z)); Phosphate; TG(20:3(5Z,8Z,11Z)/20:5(5Z,8Z,11Z,14Z,17Z)/20:4(8Z,11Z,14Z,17Z)); Water